Biosynthesis of secondary metabolites - Halohasta litchfieldiae (part 1 of 2)
KEGG pathway hae01110
Organism: Halohasta litchfieldiae (Prokaryotes > Archaea > Methanobacteriota > Halohasta)
The steps and any description are KEGG's general ones. This genome's genes are matched to them by orthology.
Only part of this genome's gene assignments is listed here.
Class: Pathway map

## Valine/isoleucine biosynthesis, pyruvate => valine / 2-oxobutanoate => isoleucine (module M00019, complete in this genome)
1. Pyruvate <=> (S)-2-Acetolactate. (S)-2-Acetolactate + CO2 <=> 2 Pyruvate (R00226, EC 2.2.1.6). Catalysed by acetolactate synthase I/II/III large subunit: halTADL_0360, halTADL_2932; acetolactate synthase I/III small subunit: halTADL_0361.
2. (S)-2-Acetolactate <=> 3-Hydroxy-3-methyl-2-oxobutanoic acid (R05071, EC 1.1.1.86). Catalysed by ketol-acid reductoisomerase: halTADL_0362.
3. 3-Hydroxy-3-methyl-2-oxobutanoic acid <=> (R)-2,3-Dihydroxy-3-methylbutanoate. (R)-2,3-Dihydroxy-3-methylbutanoate + NADP+ <=> 3-Hydroxy-3-methyl-2-oxobutanoic acid + NADPH + H+ (R04440, EC 1.1.1.86). Catalysed by ketol-acid reductoisomerase: halTADL_0362.
* Alternative to steps 2-3: (S)-2-Acetolactate => (R)-2,3-Dihydroxy-3-methylbutanoate. (R)-2,3-Dihydroxy-3-methylbutanoate + NADP+ <=> (S)-2-Acetolactate + NADPH + H+ (R04439, EC 1.1.1.86). Catalysed by ketol-acid reductoisomerase: halTADL_0362.
4. (R)-2,3-Dihydroxy-3-methylbutanoate <=> 3-Methyl-2-oxobutanoic acid. (R)-2,3-Dihydroxy-3-methylbutanoate <=> 3-Methyl-2-oxobutanoic acid + H2O (R04441, EC 4.2.1.9). Catalysed by dihydroxy-acid dehydratase: halTADL_2417.
5. 3-Methyl-2-oxobutanoic acid <=> L-Valine. L-Valine + 2-Oxoglutarate <=> 3-Methyl-2-oxobutanoic acid + L-Glutamate (R01214, EC 2.6.1.42). Catalysed by branched-chain amino acid aminotransferase: halTADL_0931, halTADL_1961.
6. New starting compound: 2-Oxobutanoate <=> (S)-2-Aceto-2-hydroxybutanoate. Pyruvate + 2-Oxobutanoate <=> (S)-2-Aceto-2-hydroxybutanoate + CO2 (R08648, EC 2.2.1.6). Catalysed by acetolactate synthase I/II/III large subunit: halTADL_0360, halTADL_2932; acetolactate synthase I/III small subunit: halTADL_0361.
7. (S)-2-Aceto-2-hydroxybutanoate <=> (R)-3-Hydroxy-3-methyl-2-oxopentanoate (R05069, EC 1.1.1.86). Catalysed by ketol-acid reductoisomerase: halTADL_0362.
8. (R)-3-Hydroxy-3-methyl-2-oxopentanoate <=> (R)-2,3-Dihydroxy-3-methylpentanoate. (R)-2,3-Dihydroxy-3-methylpentanoate + NADP+ <=> (R)-3-Hydroxy-3-methyl-2-oxopentanoate + NADPH + H+ (R05068, EC 1.1.1.86). Catalysed by ketol-acid reductoisomerase: halTADL_0362.
9. (R)-2,3-Dihydroxy-3-methylpentanoate <=> (S)-3-Methyl-2-oxopentanoic acid. (R)-2,3-Dihydroxy-3-methylpentanoate <=> (S)-3-Methyl-2-oxopentanoic acid + H2O (R05070, EC 4.2.1.9). Catalysed by dihydroxy-acid dehydratase: halTADL_2417.
10. (S)-3-Methyl-2-oxopentanoic acid <=> L-Isoleucine. L-Isoleucine + 2-Oxoglutarate <=> (S)-3-Methyl-2-oxopentanoic acid + L-Glutamate (R02199, EC 2.6.1.42). Catalysed by branched-chain amino acid aminotransferase: halTADL_0931, halTADL_1961.

## C5 isoprenoid biosynthesis, mevalonate pathway, archaea (module M00849, complete in this genome)
1. Acetyl-CoA <=> Acetoacetyl-CoA. 2 Acetyl-CoA <=> CoA + Acetoacetyl-CoA (R00238, EC 2.3.1.16, 2.3.1.9). Catalysed by acetyl-CoA C-acetyltransferase: halTADL_0920, halTADL_3136; acetyl-CoA acyltransferase: halTADL_3329.
2. Acetoacetyl-CoA + Acetyl-CoA <=> (S)-3-Hydroxy-3-methylglutaryl-CoA. (S)-3-Hydroxy-3-methylglutaryl-CoA + CoA <=> Acetyl-CoA + H2O + Acetoacetyl-CoA (R01978, EC 2.3.3.10). Catalysed by hydroxymethylglutaryl-CoA synthase: halTADL_0750.
3. (S)-3-Hydroxy-3-methylglutaryl-CoA <=> (R)-Mevalonate. (R)-Mevalonate + CoA + 2 NADP+ <=> (S)-3-Hydroxy-3-methylglutaryl-CoA + 2 NADPH + 2 H+ (R02082, EC 1.1.1.34). Catalysed by hydroxymethylglutaryl-CoA reductase (NADPH): halTADL_0487.
4. (R)-Mevalonate <=> (R)-5-Phosphomevalonate. ATP + (R)-Mevalonate <=> ADP + (R)-5-Phosphomevalonate (R02245, EC 2.7.1.36). Catalysed by mevalonate kinase: halTADL_0075.
5. (R)-5-Phosphomevalonate <=> trans-Anhydromevalonate 5-phosphate. Reaction R12894.
6. trans-Anhydromevalonate 5-phosphate <=> Isopentenyl phosphate. Reaction R12895.
* Alternative to steps 5-6: (R)-5-Phosphomevalonate <=> Isopentenyl phosphate. (R)-5-Phosphomevalonate + ATP <=> Isopentenyl phosphate + ADP + Orthophosphate + CO2 (R10561, EC 4.1.1.99). Catalysed by phosphomevalonate decarboxylase: halTADL_3034.
7. From the product of step 3: (R)-Mevalonate <=> (R)-Mevalonate 3-phosphate. Reaction R10779.
8. (R)-Mevalonate 3-phosphate <=> (R)-Mevalonate 3,5-bisphosphate. Reaction R10780.
9. (R)-Mevalonate 3,5-bisphosphate <=> Isopentenyl phosphate. Reaction R10781.
10. Isopentenyl phosphate <=> Isopentenyl diphosphate. ATP + Isopentenyl phosphate <=> ADP + Isopentenyl diphosphate (R10093, EC 2.7.4.26). Catalysed by isopentenyl phosphate kinase: halTADL_0076.
11. Isopentenyl diphosphate <=> Dimethylallyl diphosphate (R01123, EC 5.3.3.2). Catalysed by isopentenyl-diphosphate Delta-isomerase: halTADL_0834.

## Tryptophan biosynthesis, chorismate => tryptophan (module M00023, complete in this genome)
1. Chorismate <=> Anthranilate. Chorismate + Ammonia <=> Anthranilate + Pyruvate + H2O (R00985, EC 4.1.3.27). Catalysed by anthranilate synthase component I: halTADL_0887, halTADL_0933; anthranilate synthase component II: halTADL_0886, halTADL_0932. Alternatively: Chorismate + L-Glutamine <=> Anthranilate + Pyruvate + L-Glutamate (R00986, EC 4.1.3.27). Catalysed by anthranilate synthase component I: halTADL_0887, halTADL_0933; anthranilate synthase component II: halTADL_0886, halTADL_0932.
2. Anthranilate <=> N-(5-Phospho-D-ribosyl)anthranilate. N-(5-Phospho-D-ribosyl)anthranilate + Diphosphate <=> Anthranilate + 5-Phospho-alpha-D-ribose 1-diphosphate (R01073, EC 2.4.2.18). Catalysed by anthranilate phosphoribosyltransferase: halTADL_0889, halTADL_3066.
3. N-(5-Phospho-D-ribosyl)anthranilate <=> 1-(2-Carboxyphenylamino)-1-deoxy-D-ribulose 5-phosphate (R03509, EC 5.3.1.24). Catalysed by phosphoribosylanthranilate isomerase: halTADL_0888.
4. 1-(2-Carboxyphenylamino)-1-deoxy-D-ribulose 5-phosphate <=> Indoleglycerol phosphate. 1-(2-Carboxyphenylamino)-1-deoxy-D-ribulose 5-phosphate <=> Indoleglycerol phosphate + CO2 + H2O (R03508, EC 4.1.1.48). Catalysed by indole-3-glycerol phosphate synthase: halTADL_0578.
5. Indoleglycerol phosphate <=> L-Tryptophan. L-Serine + Indoleglycerol phosphate <=> L-Tryptophan + D-Glyceraldehyde 3-phosphate + H2O (R02722, EC 4.2.1.20). Catalysed by tryptophan synthase alpha chain: halTADL_0576; tryptophan synthase beta chain: halTADL_0577.

## Threonine biosynthesis, aspartate => homoserine => threonine (module M00018, complete in this genome)
1. L-Aspartate <=> 4-Phospho-L-aspartate. ATP + L-Aspartate <=> ADP + 4-Phospho-L-aspartate (R00480, EC 2.7.2.4). Catalysed by aspartate kinase: halTADL_1916.
2. 4-Phospho-L-aspartate <=> L-Aspartate 4-semialdehyde. L-Aspartate 4-semialdehyde + Orthophosphate + NADP+ <=> 4-Phospho-L-aspartate + NADPH + H+ (R02291, EC 1.2.1.11). Catalysed by aspartate-semialdehyde dehydrogenase: halTADL_0714.
3. L-Aspartate 4-semialdehyde <=> L-Homoserine. L-Homoserine + NAD+ <=> L-Aspartate 4-semialdehyde + NADH + H+ (R01773, EC 1.1.1.3). Catalysed by homoserine dehydrogenase: halTADL_0649. Alternatively: L-Homoserine + NADP+ <=> L-Aspartate 4-semialdehyde + NADPH + H+ (R01775, EC 1.1.1.3). Catalysed by homoserine dehydrogenase: halTADL_0649.
4. L-Homoserine <=> O-Phospho-L-homoserine. ATP + L-Homoserine <=> ADP + O-Phospho-L-homoserine (R01771, EC 2.7.1.39). Catalysed by homoserine kinase: halTADL_3360.
5. O-Phospho-L-homoserine <=> L-Threonine. O-Phospho-L-homoserine + H2O <=> L-Threonine + Orthophosphate (R01466, EC 4.2.3.1). Catalysed by threonine synthase: halTADL_0947, halTADL_2266.

## Bacterioruberin biosynthesis, archaea, lycopene => bacterioruberin (module M01041, complete in this genome)
1. Lycopene <=> Dihydroisopentenyldehydrorhodopin. Dimethylallyl diphosphate + Lycopene + H2O <=> Dihydroisopentenyldehydrorhodopin + Diphosphate (R12285, EC 2.5.1.150). Catalysed by lycopene elongase/hydratase (dihydrobisanhydrobacterioruberin-forming): halTADL_0468.
2. Dihydroisopentenyldehydrorhodopin <=> Isopentenyldehydrorhodopin. Dihydroisopentenyldehydrorhodopin + Acceptor <=> Isopentenyldehydrorhodopin + Reduced acceptor (R12708, EC 1.3.99.37). Catalysed by 1-hydroxy-2-isopentenylcarotenoid 3,4-desaturase: halTADL_0469.
3. Isopentenyldehydrorhodopin <=> Dihydrobisanhydrobacterioruberin. Dimethylallyl diphosphate + Isopentenyldehydrorhodopin + H2O <=> Dihydrobisanhydrobacterioruberin + Diphosphate (R12286, EC 2.5.1.150). Catalysed by lycopene elongase/hydratase (dihydrobisanhydrobacterioruberin-forming): halTADL_0468.
4. Dihydrobisanhydrobacterioruberin <=> Bisanhydrobacterioruberin. Dihydrobisanhydrobacterioruberin + Acceptor <=> Bisanhydrobacterioruberin + Reduced acceptor (R12709, EC 1.3.99.37). Catalysed by 1-hydroxy-2-isopentenylcarotenoid 3,4-desaturase: halTADL_0469.
5. Bisanhydrobacterioruberin <=> Monoanhydrobacterioruberin. Monoanhydrobacterioruberin <=> Bisanhydrobacterioruberin + H2O (R12712, EC 4.2.1.161). Catalysed by bisanhydrobacterioruberin hydratase: halTADL_0467.
6. Monoanhydrobacterioruberin <=> Bacterioruberin. Bacterioruberin <=> Monoanhydrobacterioruberin + H2O (R12711, EC 4.2.1.161). Catalysed by bisanhydrobacterioruberin hydratase: halTADL_0467.

## Leucine biosynthesis, 2-oxoisovalerate => 2-oxoisocaproate (module M00432, complete in this genome)
1. 3-Methyl-2-oxobutanoic acid + Acetyl-CoA <=> alpha-Isopropylmalate. alpha-Isopropylmalate + CoA <=> Acetyl-CoA + 3-Methyl-2-oxobutanoic acid + H2O (R01213, EC 2.3.3.13). Catalysed by 2-isopropylmalate synthase: halTADL_0359.
2. alpha-Isopropylmalate <=> (2R,3S)-3-Isopropylmalate. alpha-Isopropylmalate <=> 2-Isopropylmaleate + H2O (R03968, EC 4.2.1.33). Catalysed by 3-isopropylmalate/(R)-2-methylmalate dehydratase large subunit: halTADL_0364; 3-isopropylmalate/(R)-2-methylmalate dehydratase small subunit: halTADL_0365. Then: (2R,3S)-3-Isopropylmalate <=> 2-Isopropylmaleate + H2O (R04001, EC 4.2.1.33). Catalysed by 3-isopropylmalate/(R)-2-methylmalate dehydratase large subunit: halTADL_0364; 3-isopropylmalate/(R)-2-methylmalate dehydratase small subunit: halTADL_0365.
3. (2R,3S)-3-Isopropylmalate => 4-Methyl-2-oxopentanoate. (2R,3S)-3-Isopropylmalate + NAD+ <=> (2S)-2-Isopropyl-3-oxosuccinate + NADH + H+ (R04426, EC 1.1.1.85). Catalysed by 3-isopropylmalate dehydrogenase: halTADL_0366. Then: 4-Methyl-2-oxopentanoate + CO2 <=> (2S)-2-Isopropyl-3-oxosuccinate (R01652). Non-enzymatic.

## C10-C20 isoprenoid biosynthesis, bacteria (module M00364, complete in this genome)
1. Dimethylallyl diphosphate + Isopentenyl diphosphate <=> Geranyl diphosphate. Dimethylallyl diphosphate + Isopentenyl diphosphate <=> Diphosphate + Geranyl diphosphate (R01658, EC 2.5.1.1). Catalysed by geranylgeranyl diphosphate synthase, type I: halTADL_2106, halTADL_2983.
2. Geranyl diphosphate + Isopentenyl diphosphate <=> trans,trans-Farnesyl diphosphate. Geranyl diphosphate + Isopentenyl diphosphate <=> Diphosphate + trans,trans-Farnesyl diphosphate (R02003, EC 2.5.1.10). Catalysed by geranylgeranyl diphosphate synthase, type I: halTADL_2106, halTADL_2983.
3. trans,trans-Farnesyl diphosphate + Isopentenyl diphosphate <=> Geranylgeranyl diphosphate. trans,trans-Farnesyl diphosphate + Isopentenyl diphosphate <=> Diphosphate + Geranylgeranyl diphosphate (R02061, EC 2.5.1.29). Catalysed by geranylgeranyl diphosphate synthase, type I: halTADL_2106, halTADL_2983.

## Cysteine biosynthesis, serine => cysteine (module M00021, complete in this genome)
1. L-Serine <=> O-Acetyl-L-serine. L-Serine + Acetyl-CoA <=> O-Acetyl-L-serine + CoA (R00586, EC 2.3.1.30). Catalysed by serine O-acetyltransferase: halTADL_1823.
2. O-Acetyl-L-serine + Hydrogen sulfide <=> L-Cysteine. O-Acetyl-L-serine + Hydrogen sulfide <=> L-Cysteine + Acetate (R00897, EC 2.5.1.47). Catalysed by cysteine synthase: halTADL_1755.

## Histidine biosynthesis, PRPP => histidine (module M00026, partly present)
1. 5-Phospho-alpha-D-ribose 1-diphosphate <=> 1-(5-Phospho-D-ribosyl)-ATP. 1-(5-Phospho-D-ribosyl)-ATP + Diphosphate <=> ATP + 5-Phospho-alpha-D-ribose 1-diphosphate (R01071, EC 2.4.2.17). Catalysed by ATP phosphoribosyltransferase: halTADL_1729.
2. 1-(5-Phospho-D-ribosyl)-ATP <=> Phosphoribosyl-AMP. 1-(5-Phospho-D-ribosyl)-ATP + H2O <=> Phosphoribosyl-AMP + Diphosphate (R04035, EC 3.6.1.31). Catalysed by phosphoribosyl-ATP pyrophosphohydrolase: halTADL_2074.
3. Phosphoribosyl-AMP <=> 5-(5-Phospho-D-ribosylaminoformimino)-1-(5-phosphoribosyl)-imidazole-4-carboxamide. Phosphoribosyl-AMP + H2O <=> 5-(5-Phospho-D-ribosylaminoformimino)-1-(5-phosphoribosyl)-imidazole-4-carboxamide (R04037, EC 3.5.4.19). Catalysed by phosphoribosyl-AMP cyclohydrolase: halTADL_2139.
4. 5-(5-Phospho-D-ribosylaminoformimino)-1-(5-phosphoribosyl)-imidazole-4-carboxamide <=> N-(5'-Phospho-D-1'-ribulosylformimino)-5-amino-1-(5''-phospho-D-ribosyl)-4-imidazolecarboxamide (R04640, EC 5.3.1.16). Catalysed by phosphoribosylformimino-5-aminoimidazole carboxamide ribotide isomerase: halTADL_1799.
5. N-(5'-Phospho-D-1'-ribulosylformimino)-5-amino-1-(5''-phospho-D-ribosyl)-4-imidazolecarboxamide <=> D-erythro-1-(Imidazol-4-yl)glycerol 3-phosphate. N-(5'-Phospho-D-1'-ribulosylformimino)-5-amino-1-(5''-phospho-D-ribosyl)-4-imidazolecarboxamide + L-Glutamine <=> D-erythro-1-(Imidazol-4-yl)glycerol 3-phosphate + 1-(5'-Phosphoribosyl)-5-amino-4-imidazolecarboxamide + L-Glutamate (R04558, EC 4.3.2.10). Catalysed by imidazole glycerol-phosphate synthase subunit HisF: halTADL_3311; imidazole glycerol-phosphate synthase subunit HisH: halTADL_2319.
6. D-erythro-1-(Imidazol-4-yl)glycerol 3-phosphate <=> 3-(Imidazol-4-yl)-2-oxopropyl phosphate. D-erythro-1-(Imidazol-4-yl)glycerol 3-phosphate <=> 3-(Imidazol-4-yl)-2-oxopropyl phosphate + H2O (R03457, EC 4.2.1.19). Catalysed by imidazoleglycerol-phosphate dehydratase: halTADL_1797.
7. 3-(Imidazol-4-yl)-2-oxopropyl phosphate <=> L-Histidinol phosphate. L-Histidinol phosphate + 2-Oxoglutarate <=> 3-(Imidazol-4-yl)-2-oxopropyl phosphate + L-Glutamate (R03243, EC 2.6.1.9). Catalysed by histidinol-phosphate aminotransferase: halTADL_2536.
8. L-Histidinol phosphate <=> L-Histidinol. Reaction R03013.
9. L-Histidinol <=> L-Histidinal. L-Histidinol + NAD+ <=> L-Histidinal + NADH + H+ (R03012, EC 1.1.1.23). Catalysed by histidinol dehydrogenase: halTADL_3194.
10. L-Histidinal <=> L-Histidine. L-Histidinal + H2O + NAD+ <=> L-Histidine + NADH + H+ (R01163, EC 1.1.1.23). Catalysed by histidinol dehydrogenase: halTADL_3194.

## Lysine biosynthesis, DAP aminotransferase pathway, aspartate => lysine (module M00527, partly present)
1. L-Aspartate <=> 4-Phospho-L-aspartate. Reaction R00480 (halTADL_1916), as in step 1 of module M00018.
2. 4-Phospho-L-aspartate <=> L-Aspartate 4-semialdehyde. Reaction R02291 (halTADL_0714), as in step 2 of module M00018.
3. L-Aspartate 4-semialdehyde <=> (2S,4S)-4-Hydroxy-2,3,4,5-tetrahydrodipicolinate. L-Aspartate 4-semialdehyde + Pyruvate <=> (2S,4S)-4-Hydroxy-2,3,4,5-tetrahydrodipicolinate + H2O (R10147, EC 4.3.3.7). Catalysed by 4-hydroxy-tetrahydrodipicolinate synthase: halTADL_0277.
4. (2S,4S)-4-Hydroxy-2,3,4,5-tetrahydrodipicolinate <=> 2,3,4,5-Tetrahydrodipicolinate. 2,3,4,5-Tetrahydrodipicolinate + NAD+ + H2O <=> (2S,4S)-4-Hydroxy-2,3,4,5-tetrahydrodipicolinate + NADH + H+ (R04198, EC 1.17.1.8). Catalysed by 4-hydroxy-tetrahydrodipicolinate reductase: halTADL_0278. Alternatively: 2,3,4,5-Tetrahydrodipicolinate + NADP+ + H2O <=> (2S,4S)-4-Hydroxy-2,3,4,5-tetrahydrodipicolinate + NADPH + H+ (R04199, EC 1.17.1.8). Catalysed by 4-hydroxy-tetrahydrodipicolinate reductase: halTADL_0278.
5. 2,3,4,5-Tetrahydrodipicolinate <=> LL-2,6-Diaminoheptanedioate. Reaction R07613.
6. LL-2,6-Diaminoheptanedioate <=> meso-2,6-Diaminoheptanedioate (R02735, EC 5.1.1.7). Catalysed by diaminopimelate epimerase: halTADL_0282.
7. meso-2,6-Diaminoheptanedioate <=> L-Lysine. meso-2,6-Diaminoheptanedioate <=> L-Lysine + CO2 (R00451, EC 4.1.1.20). Catalysed by diaminopimelate decarboxylase: halTADL_0284.

## Siroheme biosynthesis, glutamyl-tRNA => siroheme (module M00846, partly present)
1. L-Glutamyl-tRNA(Glu) <=> (S)-4-Amino-5-oxopentanoate. L-Glutamyl-tRNA(Glu) + NADPH + H+ <=> (S)-4-Amino-5-oxopentanoate + tRNA(Glu) + NADP+ (R04109, EC 1.2.1.70). Catalysed by glutamyl-tRNA reductase: halTADL_3320.
2. (S)-4-Amino-5-oxopentanoate <=> 5-Aminolevulinate. 5-Aminolevulinate <=> (S)-4-Amino-5-oxopentanoate (R02272, EC 5.4.3.8). Catalysed by glutamate-1-semialdehyde 2,1-aminomutase: halTADL_1822.
3. 5-Aminolevulinate <=> Porphobilinogen. 2 5-Aminolevulinate <=> Porphobilinogen + 2 H2O (R00036, EC 4.2.1.24). Catalysed by porphobilinogen synthase: halTADL_0731.
4. Porphobilinogen <=> Hydroxymethylbilane. 4 Porphobilinogen + H2O <=> Hydroxymethylbilane + 4 Ammonia (R00084, EC 2.5.1.61). Catalysed by hydroxymethylbilane synthase: halTADL_1820.
5. Hydroxymethylbilane <=> Uroporphyrinogen III. Hydroxymethylbilane <=> Uroporphyrinogen III + H2O (R03165, EC 4.2.1.75). Catalysed by uroporphyrinogen-III synthase: halTADL_1818.
6. Uroporphyrinogen III <=> Precorrin 2. 2 S-Adenosyl-L-methionine + Uroporphyrinogen III <=> 2 S-Adenosyl-L-homocysteine + Precorrin 2 (R03194, EC 2.1.1.107). Catalysed by uroporphyrin-III C-methyltransferase: halTADL_1819.
7. Precorrin 2 <=> Sirohydrochlorin. Precorrin 2 + NAD+ <=> Sirohydrochlorin + NADH + H+ (R03947, EC 1.3.1.76). Catalysed by precorrin-2 dehydrogenase: halTADL_3319.
8. Sirohydrochlorin <=> Siroheme. Reaction R02864.

## Menaquinone biosynthesis, chorismate (+ polyprenyl-PP) => menaquinol (module M00116, partly present)
1. Chorismate <=> Isochorismate (R01717, EC 5.4.4.2). Catalysed by menaquinone-specific isochorismate synthase: halTADL_3443.
2. Isochorismate <=> 2-Succinyl-5-enolpyruvyl-6-hydroxy-3-cyclohexene-1-carboxylate. Isochorismate + 2-Oxoglutarate <=> 2-Succinyl-5-enolpyruvyl-6-hydroxy-3-cyclohexene-1-carboxylate + CO2 (R08165, EC 2.2.1.9). Catalysed by 2-succinyl-5-enolpyruvyl-6-hydroxy-3-cyclohexene-1-carboxylate synthase: halTADL_3406.
3. 2-Succinyl-5-enolpyruvyl-6-hydroxy-3-cyclohexene-1-carboxylate <=> (1R,6R)-6-Hydroxy-2-succinylcyclohexa-2,4-diene-1-carboxylate. Reaction R08166.
4. (1R,6R)-6-Hydroxy-2-succinylcyclohexa-2,4-diene-1-carboxylate <=> 2-Succinylbenzoate. 2-Succinylbenzoate + H2O <=> (1R,6R)-6-Hydroxy-2-succinylcyclohexa-2,4-diene-1-carboxylate (R04031, EC 4.2.1.113). Catalysed by o-succinylbenzoate synthase: halTADL_0372.
5. 2-Succinylbenzoate <=> 2-Succinylbenzoyl-CoA. ATP + 2-Succinylbenzoate + CoA <=> AMP + Diphosphate + 2-Succinylbenzoyl-CoA (R04030, EC 6.2.1.26). Catalysed by o-succinylbenzoate---CoA ligase: halTADL_0839.
6. 2-Succinylbenzoyl-CoA <=> 1,4-Dihydroxy-2-naphthoyl-CoA. 2-Succinylbenzoyl-CoA <=> 1,4-Dihydroxy-2-naphthoyl-CoA + H2O (R07263, EC 4.1.3.36). Catalysed by naphthoate synthase: halTADL_3413.
7. 1,4-Dihydroxy-2-naphthoyl-CoA <=> 1,4-Dihydroxy-2-naphthoate. Reaction R07262.
8. 1,4-Dihydroxy-2-naphthoate + all-trans-Polyprenyl diphosphate <=> Demethylmenaquinol. all-trans-Polyprenyl diphosphate + 1,4-Dihydroxy-2-naphthoate <=> Demethylmenaquinol + Diphosphate + CO2 (R10757, EC 2.5.1.74). Catalysed by 1,4-dihydroxy-2-naphthoate polyprenyltransferase: halTADL_0373.
9. Demethylmenaquinol <=> Menaquinol. Reaction R09736.

## Shikimate pathway, phosphoenolpyruvate + erythrose-4P => chorismate (module M00022, partly present)
1. Phosphoenolpyruvate + D-Erythrose 4-phosphate <=> 2-Dehydro-3-deoxy-D-arabino-heptonate 7-phosphate. Reaction R01826.
2. 2-Dehydro-3-deoxy-D-arabino-heptonate 7-phosphate <=> 3-Dehydroquinate. Reaction R03083.
3. 3-Dehydroquinate <=> 3-Dehydroshikimate. 3-Dehydroquinate <=> 3-Dehydroshikimate + H2O (R03084, EC 4.2.1.10). Catalysed by 3-dehydroquinate dehydratase I: halTADL_0997.
4. 3-Dehydroshikimate <=> Shikimate. Shikimate + NADP+ <=> 3-Dehydroshikimate + NADPH + H+ (R02413, EC 1.1.1.25). Catalysed by shikimate dehydrogenase: halTADL_0935.
5. Shikimate <=> Shikimate 3-phosphate. ATP + Shikimate <=> ADP + Shikimate 3-phosphate (R02412, EC 2.7.1.71). Catalysed by shikimate kinase: halTADL_2582.
6. Shikimate 3-phosphate <=> 5-O-(1-Carboxyvinyl)-3-phosphoshikimate. Phosphoenolpyruvate + Shikimate 3-phosphate <=> Orthophosphate + 5-O-(1-Carboxyvinyl)-3-phosphoshikimate (R03460, EC 2.5.1.19). Catalysed by 3-phosphoshikimate 1-carboxyvinyltransferase: halTADL_2327.
7. 5-O-(1-Carboxyvinyl)-3-phosphoshikimate <=> Chorismate. 5-O-(1-Carboxyvinyl)-3-phosphoshikimate <=> Chorismate + Orthophosphate (R01714, EC 4.2.3.5). Catalysed by chorismate synthase: halTADL_0381.

## Ornithine-ammonia cycle (module M00978, partly present)
1. Ammonia <=> L-Glutamine. ATP + L-Glutamate + Ammonia <=> ADP + Orthophosphate + L-Glutamine (R00253, EC 6.3.1.2). Catalysed by glutamine synthetase: halTADL_3423.
2. L-Glutamine <=> Carbamoyl phosphate. 2 ATP + L-Glutamine + HCO3- + H2O <=> 2 ADP + Orthophosphate + L-Glutamate + Carbamoyl phosphate (R00575, EC 6.3.5.5). Catalysed by carbamoyl-phosphate synthase large subunit: halTADL_0988; carbamoyl-phosphate synthase small subunit: halTADL_0832.
3. Carbamoyl phosphate <=> L-Citrulline. Carbamoyl phosphate + L-Ornithine <=> Orthophosphate + L-Citrulline (R01398, EC 2.1.3.3). Catalysed by ornithine carbamoyltransferase: halTADL_1878.
4. L-Citrulline <=> N-(L-Arginino)succinate. ATP + L-Citrulline + L-Aspartate <=> AMP + Diphosphate + N-(L-Arginino)succinate (R01954, EC 6.3.4.5). Catalysed by argininosuccinate synthase: halTADL_1870.
5. N-(L-Arginino)succinate <=> L-Arginine. N-(L-Arginino)succinate <=> Fumarate + L-Arginine (R01086, EC 4.3.2.1). Catalysed by argininosuccinate lyase: halTADL_1871.
6. L-Arginine <=> CO2 + Ammonia. Reaction R13308.

## Glyoxylate cycle (module M00012, partly present)
1. Acetyl-CoA + Oxaloacetate <=> Citrate. Citrate + CoA <=> Acetyl-CoA + H2O + Oxaloacetate (R00351, EC 2.3.3.1, 2.3.3.5). Catalysed by citrate synthase: halTADL_0686, halTADL_0824.
2. Citrate <=> cis-Aconitate. Citrate <=> cis-Aconitate + H2O (R01325, EC 4.2.1.3). Catalysed by aconitate hydratase: halTADL_2902.
3. cis-Aconitate <=> Isocitrate. Isocitrate <=> cis-Aconitate + H2O (R01900, EC 4.2.1.3). Catalysed by aconitate hydratase: halTADL_2902.
4. Isocitrate <=> Glyoxylate. Reaction R00479.
5. Acetyl-CoA + Glyoxylate => (S)-Malate. Reaction R00472 or R00473 then R10612.
6. (S)-Malate <=> Oxaloacetate. (S)-Malate + NAD+ <=> Oxaloacetate + NADH + H+ (R00342, EC 1.1.1.37). Catalysed by malate dehydrogenase: halTADL_2052.

## Phenylalanine biosynthesis, chorismate => phenylpyruvate => phenylalanine (module M00024, partly present)
1. Chorismate <=> Prephenate (R01715, EC 5.4.99.5). Catalysed by chorismate mutase: halTADL_2583.
2. Prephenate <=> Phenylpyruvate. Prephenate <=> Phenylpyruvate + H2O + CO2 (R01373, EC 4.2.1.51). Catalysed by prephenate dehydratase: halTADL_2073.
3. Phenylpyruvate <=> L-Phenylalanine. L-Phenylalanine + 2-Oxoglutarate <=> Phenylpyruvate + L-Glutamate (R00694, EC 2.6.1.1, 2.6.1.9). Catalysed by aspartate aminotransferase: halTADL_0403, halTADL_1638, halTADL_3081; histidinol-phosphate aminotransferase: halTADL_2536.

## Heme biosynthesis, archaea, siroheme => heme (module M00847, partly present)
1. Siroheme <=> 12,18-Didecarboxysiroheme. Siroheme <=> 12,18-Didecarboxysiroheme + 2 CO2 (R12000, EC 4.1.1.111). Catalysed by siroheme decarboxylase: halTADL_3065, halTADL_3318.
2. 12,18-Didecarboxysiroheme <=> Fe-coproporphyrin III. Reaction R12001.
3. Fe-coproporphyrin III <=> Heme. Fe-coproporphyrin III + 2 Hydrogen peroxide <=> Heme + 2 CO2 + 4 H2O (R11522, EC 1.3.98.5). Catalysed by hydrogen peroxide-dependent heme synthase: halTADL_0324, halTADL_1349.

## Zeaxanthin biosynthesis, lycopene => beta-carotene => zeaxanthin (module M01045, partly present)
1. Lycopene <=> gamma-Carotene (R05341, EC 5.5.1.19). Catalysed by lycopene beta-cyclase: halTADL_3130.
2. gamma-Carotene <=> beta-Carotene (R03824, EC 5.5.1.19). Catalysed by lycopene beta-cyclase: halTADL_3130.
3. beta-Carotene <=> beta-Cryptoxanthin. Reaction R07558.
4. beta-Cryptoxanthin <=> Zeaxanthin. Reaction R07559.

## Further reactions
* trans,trans-Farnesyl diphosphate <=> Presqualene diphosphate. 2 trans,trans-Farnesyl diphosphate <=> Diphosphate + Presqualene diphosphate (R00702, EC 2.5.1.21). Catalysed by farnesyl-diphosphate farnesyltransferase: halTADL_0071.
* Presqualene diphosphate <=> Squalene. Presqualene diphosphate + NADPH + H+ <=> Diphosphate + Squalene + NADP+ (R02872, EC 2.5.1.21). Catalysed by farnesyl-diphosphate farnesyltransferase: halTADL_0071.
* 3-Oxo-OPC8-CoA <=> OPC6-CoA. OPC6-CoA + Acetyl-CoA <=> CoA + 3-Oxo-OPC8-CoA (R07891, EC 2.3.1.16). Catalysed by acetyl-CoA acyltransferase: halTADL_3329.
* 3-Oxo-OPC6-CoA <=> OPC4-CoA. OPC4-CoA + Acetyl-CoA <=> CoA + 3-Oxo-OPC6-CoA (R07895, EC 2.3.1.16). Catalysed by acetyl-CoA acyltransferase: halTADL_3329.
* 3-Oxo-OPC4-CoA <=> (+)-7-Isojasmonic acid CoA. (+)-7-Isojasmonic acid CoA + Acetyl-CoA <=> CoA + 3-Oxo-OPC4-CoA (R07899, EC 2.3.1.16). Catalysed by acetyl-CoA acyltransferase: halTADL_3329.
* Geranylgeranyl diphosphate <=> Prephytoene diphosphate. 2 Geranylgeranyl diphosphate <=> Diphosphate + Prephytoene diphosphate (R02065, EC 2.5.1.32). Catalysed by 15-cis-phytoene synthase: halTADL_0465.
* Prephytoene diphosphate <=> 15-cis-Phytoene. Prephytoene diphosphate <=> Diphosphate + 15-cis-Phytoene (R04218, EC 2.5.1.32). Catalysed by 15-cis-phytoene synthase: halTADL_0465.
* L-Glutamate <=> L-Glutamyl-tRNA(Glu). tRNA(Glu) + L-Glutamate + ATP <=> L-Glutamyl-tRNA(Glu) + Diphosphate + AMP (R05578, EC 6.1.1.17). Catalysed by glutamyl-tRNA synthetase: halTADL_2747.
* 2-Phosphoglycolate <=> Glycolate. 2-Phosphoglycolate + H2O <=> Glycolate + Orthophosphate (R01334, EC 3.1.3.18). Catalysed by phosphoglycolate phosphatase: halTADL_2734, halTADL_3323; phosphoglycolate phosphatase: halTADL_2261.
* Glycine <=> L-Serine. 5,10-Methylenetetrahydrofolate + Glycine + H2O <=> Tetrahydrofolate + L-Serine (R00945, EC 2.1.2.1). Catalysed by glycine hydroxymethyltransferase: halTADL_3114.
* Glycine <=> Ammonia. Glycine + Tetrahydrofolate + NAD+ <=> 5,10-Methylenetetrahydrofolate + Ammonia + CO2 + NADH + H+ (R01221, EC 1.4.1.27). Catalysed by glycine cleavage system P protein (glycine dehydrogenase) subunit 1: halTADL_2964; glycine cleavage system P protein (glycine dehydrogenase) subunit 2: halTADL_2963; dihydrolipoyl dehydrogenase: halTADL_0430, halTADL_2144; glycine cleavage system T protein (aminomethyltransferase): halTADL_2309, halTADL_2966; glycine cleavage system H protein: halTADL_2965.
* D-Ribulose 5-phosphate <=> L-3,4-Dihydroxybutan-2-one 4-phosphate. D-Ribulose 5-phosphate <=> L-3,4-Dihydroxybutan-2-one 4-phosphate + Formate (R07281, EC 4.1.99.12). Catalysed by 3,4-dihydroxy 2-butanone 4-phosphate synthase: halTADL_1960.
* 5-Amino-6-(1-D-ribitylamino)uracil + L-3,4-Dihydroxybutan-2-one 4-phosphate <=> 6,7-Dimethyl-8-(D-ribityl)lumazine. 5-Amino-6-(1-D-ribitylamino)uracil + L-3,4-Dihydroxybutan-2-one 4-phosphate <=> 6,7-Dimethyl-8-(D-ribityl)lumazine + 2 H2O + Orthophosphate (R04457, EC 2.5.1.78). Catalysed by 6,7-dimethyl-8-ribityllumazine synthase: halTADL_3082.
* 6,7-Dimethyl-8-(D-ribityl)lumazine <=> Riboflavin. 2 6,7-Dimethyl-8-(D-ribityl)lumazine <=> Riboflavin + 5-Amino-6-(1-D-ribitylamino)uracil (R00066, EC 2.5.1.9). Catalysed by riboflavin synthase: halTADL_2303.
* FMN <=> FAD. ATP + FMN <=> Diphosphate + FAD (R00161, EC 2.7.7.2). Catalysed by FAD synthetase: halTADL_0998.
* D-Mannose 6-phosphate <=> D-Mannose 1-phosphate (R01818, EC 5.4.2.8). Catalysed by phosphomannomutase / phosphoglucomutase: halTADL_2142.
* Indoleglycerol phosphate <=> Indole. Indoleglycerol phosphate <=> Indole + D-Glyceraldehyde 3-phosphate (R02340, EC 4.2.1.20). Catalysed by tryptophan synthase alpha chain: halTADL_0576; tryptophan synthase beta chain: halTADL_0577.
* L-Methionine <=> S-Adenosyl-L-methionine. Orthophosphate + Diphosphate + S-Adenosyl-L-methionine <=> ATP + L-Methionine + H2O (R00177, EC 2.5.1.6). Catalysed by S-adenosylmethionine synthetase: halTADL_3028.
* 3-Methyl-2-oxobutanoic acid <=> 2-Dehydropantoate. 5,10-Methylenetetrahydrofolate + 3-Methyl-2-oxobutanoic acid + H2O <=> Tetrahydrofolate + 2-Dehydropantoate (R01226, EC 2.1.2.11). Catalysed by 3-methyl-2-oxobutanoate hydroxymethyltransferase: halTADL_2736.
* L-Aspartate <=> beta-Alanine. L-Aspartate <=> beta-Alanine + CO2 (R00489, EC 4.1.1.11). Catalysed by tyrosine decarboxylase / aspartate 1-decarboxylase: halTADL_3067.
